A KEGG organism pathway
Organism: Pseudomonas brassicacearum DF41 (Prokaryotes > Bacteria > other Gammaproteobacteria > Pseudomonas)
Derived from the reference map by orthology, which does not show that the pathway is active here.

## Reaction sequence 1
Step 1: Acetyl-[acyl-carrier protein] + Malonyl-[acyl-carrier protein] => Acetoacetyl-[acp]. Acetyl-[acyl-carrier protein] + Malonyl-[acyl-carrier protein] <=> Acetoacetyl-[acp] + CO2 + Acyl-carrier protein (R04355, EC 2.3.1.179, 2.3.1.41). Catalysed by 3-oxoacyl-[acyl-carrier-protein] synthase I: CD58_02250, CD58_14850, CD58_21770; 3-oxoacyl-[acyl-carrier-protein] synthase II: CD58_02235, CD58_15260, CD58_21370.
Step 2: Acetoacetyl-[acp] <=> (3R)-3-Hydroxybutanoyl-[acyl-carrier protein]. (3R)-3-Hydroxybutanoyl-[acyl-carrier protein] + NADP+ <=> Acetoacetyl-[acp] + NADPH + H+ (R04533, EC 1.1.1.100). Catalysed by 3-oxoacyl-[acyl-carrier protein] reductase: CD58_01260, fabG (CD58_02240), CD58_02360, CD58_02365, fabG (CD58_03370), CD58_13770, CD58_17665, CD58_20950, fabG (CD58_21380), fabG (CD58_23145).
Step 3: (3R)-3-Hydroxybutanoyl-[acyl-carrier protein] <=> But-2-enoyl-[acyl-carrier protein]. (3R)-3-Hydroxybutanoyl-[acyl-carrier protein] <=> But-2-enoyl-[acyl-carrier protein] + H2O (R04428, EC 4.2.1.59). Catalysed by 3-hydroxyacyl-[acyl-carrier protein] dehydratase / trans-2-decenoyl-[acyl-carrier protein] isomerase: CD58_21765; 3-hydroxyacyl-[acyl-carrier-protein] dehydratase: CD58_06105.
Step 4: But-2-enoyl-[acyl-carrier protein] <=> Butyryl-[acp]. Butyryl-[acp] + NAD+ <=> But-2-enoyl-[acyl-carrier protein] + NADH + H+ (R04429, EC 1.3.1.9). Catalysed by enoyl-[acyl-carrier protein] reductase I: CD58_12685. Alternatively: Butyryl-[acp] + NADP+ <=> But-2-enoyl-[acyl-carrier protein] + NADPH + H+ (R04430, EC 1.3.1.10). Catalysed by enoyl-[acyl-carrier protein] reductase I: CD58_12685.
Step 5: Butyryl-[acp] + Malonyl-[acyl-carrier protein] => 3-Oxohexanoyl-[acp]. Butyryl-[acp] + Malonyl-[acyl-carrier protein] <=> 3-Oxohexanoyl-[acp] + CO2 + Acyl-carrier protein (R04952, EC 2.3.1.179, 2.3.1.41). Catalysed by 3-oxoacyl-[acyl-carrier-protein] synthase I: CD58_02250, CD58_14850, CD58_21770; 3-oxoacyl-[acyl-carrier-protein] synthase II: CD58_02235, CD58_15260, CD58_21370.
Step 6: 3-Oxohexanoyl-[acp] <=> (3R)-3-Hydroxyhexanoyl-[acyl-carrier protein]. (3R)-3-Hydroxyhexanoyl-[acyl-carrier protein] + NADP+ <=> 3-Oxohexanoyl-[acp] + NADPH + H+ (R04953, EC 1.1.1.100). Catalysed by 3-oxoacyl-[acyl-carrier protein] reductase: CD58_01260, fabG, CD58_02360, CD58_02365, CD58_13770, CD58_17665, CD58_20950.
Step 7: (3R)-3-Hydroxyhexanoyl-[acyl-carrier protein] <=> trans-Hex-2-enoyl-[acp]. (3R)-3-Hydroxyhexanoyl-[acyl-carrier protein] <=> trans-Hex-2-enoyl-[acp] + H2O (R04954, EC 4.2.1.59). Catalysed by 3-hydroxyacyl-[acyl-carrier protein] dehydratase / trans-2-decenoyl-[acyl-carrier protein] isomerase: CD58_21765; 3-hydroxyacyl-[acyl-carrier-protein] dehydratase: CD58_06105.
Step 8: trans-Hex-2-enoyl-[acp] <=> Hexanoyl-[acp]. Hexanoyl-[acp] + NAD+ <=> trans-Hex-2-enoyl-[acp] + NADH + H+ (R04955, EC 1.3.1.9). Catalysed by enoyl-[acyl-carrier protein] reductase I: CD58_12685. Alternatively: Hexanoyl-[acp] + NADP+ <=> trans-Hex-2-enoyl-[acp] + NADPH + H+ (R04956, EC 1.3.1.10). Catalysed by enoyl-[acyl-carrier protein] reductase I: CD58_12685.
Step 9: Hexanoyl-[acp] + Malonyl-[acyl-carrier protein] => 3-Oxooctanoyl-[acp]. Hexanoyl-[acp] + Malonyl-[acyl-carrier protein] <=> 3-Oxooctanoyl-[acp] + CO2 + Acyl-carrier protein (R04957, EC 2.3.1.179, 2.3.1.41). Catalysed by 3-oxoacyl-[acyl-carrier-protein] synthase I: CD58_02250, CD58_14850, CD58_21770; 3-oxoacyl-[acyl-carrier-protein] synthase II: CD58_02235, CD58_15260, CD58_21370.
Step 10: 3-Oxooctanoyl-[acp] <=> (3R)-3-Hydroxyoctanoyl-[acyl-carrier protein]. (3R)-3-Hydroxyoctanoyl-[acyl-carrier protein] + NADP+ <=> 3-Oxooctanoyl-[acp] + NADPH + H+ (R04536, EC 1.1.1.100). Catalysed by 3-oxoacyl-[acyl-carrier protein] reductase: CD58_01260, fabG, CD58_02360, CD58_02365, CD58_13770, CD58_17665, CD58_20950.
Step 11: (3R)-3-Hydroxyoctanoyl-[acyl-carrier protein] <=> trans-Oct-2-enoyl-[acp]. (3R)-3-Hydroxyoctanoyl-[acyl-carrier protein] <=> trans-Oct-2-enoyl-[acp] + H2O (R04537, EC 4.2.1.59). Catalysed by 3-hydroxyacyl-[acyl-carrier protein] dehydratase / trans-2-decenoyl-[acyl-carrier protein] isomerase: CD58_21765; 3-hydroxyacyl-[acyl-carrier-protein] dehydratase: CD58_06105.
Step 12: trans-Oct-2-enoyl-[acp] <=> Octanoyl-[acp]. Octanoyl-[acp] + NAD+ <=> trans-Oct-2-enoyl-[acp] + NADH + H+ (R04958, EC 1.3.1.9). Catalysed by enoyl-[acyl-carrier protein] reductase I: CD58_12685. Alternatively: Octanoyl-[acp] + NADP+ <=> trans-Oct-2-enoyl-[acp] + NADPH + H+ (R04959, EC 1.3.1.10). Catalysed by enoyl-[acyl-carrier protein] reductase I: CD58_12685.
Step 13: Octanoyl-[acp] + Malonyl-[acyl-carrier protein] => 3-Oxodecanoyl-[acp]. Octanoyl-[acp] + Malonyl-[acyl-carrier protein] <=> 3-Oxodecanoyl-[acp] + CO2 + Acyl-carrier protein (R04960, EC 2.3.1.179, 2.3.1.41). Catalysed by 3-oxoacyl-[acyl-carrier-protein] synthase I: CD58_02250, CD58_14850, CD58_21770; 3-oxoacyl-[acyl-carrier-protein] synthase II: CD58_02235, CD58_15260, CD58_21370.
Step 14: 3-Oxodecanoyl-[acp] <=> (3R)-3-Hydroxydecanoyl-[acyl-carrier protein]. (3R)-3-Hydroxydecanoyl-[acyl-carrier protein] + NADP+ <=> 3-Oxodecanoyl-[acp] + NADPH (R04534, EC 1.1.1.100). Catalysed by 3-oxoacyl-[acyl-carrier protein] reductase: CD58_01260, fabG, CD58_02360, CD58_02365, CD58_13770, CD58_17665, CD58_20950.
Step 15: (3R)-3-Hydroxydecanoyl-[acyl-carrier protein] <=> trans-Dec-2-enoyl-[acp]. (3R)-3-Hydroxydecanoyl-[acyl-carrier protein] <=> trans-Dec-2-enoyl-[acp] + H2O (R04535, EC 4.2.1.59). Catalysed by 3-hydroxyacyl-[acyl-carrier protein] dehydratase / trans-2-decenoyl-[acyl-carrier protein] isomerase: CD58_21765; 3-hydroxyacyl-[acyl-carrier-protein] dehydratase: CD58_06105.
Step 16: trans-Dec-2-enoyl-[acp] <=> Decanoyl-[acp]. Decanoyl-[acp] + NAD+ <=> trans-Dec-2-enoyl-[acp] + NADH + H+ (R04961, EC 1.3.1.9). Catalysed by enoyl-[acyl-carrier protein] reductase I: CD58_12685. Alternatively: Decanoyl-[acp] + NADP+ <=> trans-Dec-2-enoyl-[acp] + NADPH + H+ (R04962, EC 1.3.1.10). Catalysed by enoyl-[acyl-carrier protein] reductase I: CD58_12685.
Step 17: Decanoyl-[acp] + Malonyl-[acyl-carrier protein] => 3-Oxododecanoyl-[acp]. Decanoyl-[acp] + Malonyl-[acyl-carrier protein] <=> 3-Oxododecanoyl-[acp] + CO2 + Acyl-carrier protein (R04963, EC 2.3.1.179, 2.3.1.41). Catalysed by 3-oxoacyl-[acyl-carrier-protein] synthase I: CD58_02250, CD58_14850, CD58_21770; 3-oxoacyl-[acyl-carrier-protein] synthase II: CD58_02235, CD58_15260, CD58_21370.
Step 18: 3-Oxododecanoyl-[acp] <=> (3R)-3-Hydroxydodecanoyl-[acyl-carrier protein]. (3R)-3-Hydroxydodecanoyl-[acyl-carrier protein] + NADP+ <=> 3-Oxododecanoyl-[acp] + NADPH + H+ (R04964, EC 1.1.1.100). Catalysed by 3-oxoacyl-[acyl-carrier protein] reductase: CD58_01260, fabG, CD58_02360, CD58_02365, CD58_13770, CD58_17665, CD58_20950.
Step 19: (3R)-3-Hydroxydodecanoyl-[acyl-carrier protein] <=> trans-Dodec-2-enoyl-[acp]. (3R)-3-Hydroxydodecanoyl-[acyl-carrier protein] <=> trans-Dodec-2-enoyl-[acp] + H2O (R04965, EC 4.2.1.59). Catalysed by 3-hydroxyacyl-[acyl-carrier protein] dehydratase / trans-2-decenoyl-[acyl-carrier protein] isomerase: CD58_21765; 3-hydroxyacyl-[acyl-carrier-protein] dehydratase: CD58_06105.
Step 20: trans-Dodec-2-enoyl-[acp] <=> Dodecanoyl-[acyl-carrier protein]. Dodecanoyl-[acyl-carrier protein] + NAD+ <=> trans-Dodec-2-enoyl-[acp] + NADH + H+ (R04724, EC 1.3.1.9). Catalysed by enoyl-[acyl-carrier protein] reductase I: CD58_12685. Alternatively: Dodecanoyl-[acyl-carrier protein] + NADP+ <=> trans-Dodec-2-enoyl-[acp] + NADPH + H+ (R04725, EC 1.3.1.10). Catalysed by enoyl-[acyl-carrier protein] reductase I: CD58_12685.
Step 21: Dodecanoyl-[acyl-carrier protein] + Malonyl-[acyl-carrier protein] => 3-Oxotetradecanoyl-[acp]. Dodecanoyl-[acyl-carrier protein] + Malonyl-[acyl-carrier protein] <=> 3-Oxotetradecanoyl-[acp] + CO2 + Acyl-carrier protein (R04726, EC 2.3.1.179, 2.3.1.41). Catalysed by 3-oxoacyl-[acyl-carrier-protein] synthase I: CD58_02250, CD58_14850, CD58_21770; 3-oxoacyl-[acyl-carrier-protein] synthase II: CD58_02235, CD58_15260, CD58_21370.
Step 22: 3-Oxotetradecanoyl-[acp] <=> (3R)-3-Hydroxytetradecanoyl-[acyl-carrier protein]. (3R)-3-Hydroxytetradecanoyl-[acyl-carrier protein] + NADP+ <=> 3-Oxotetradecanoyl-[acp] + NADPH + H+ (R04566, EC 1.1.1.100). Catalysed by 3-oxoacyl-[acyl-carrier protein] reductase: CD58_01260, fabG, CD58_02360, CD58_02365, CD58_13770, CD58_17665, CD58_20950.
Step 23: (3R)-3-Hydroxytetradecanoyl-[acyl-carrier protein] <=> trans-Tetradec-2-enoyl-[acp]. (3R)-3-Hydroxytetradecanoyl-[acyl-carrier protein] <=> trans-Tetradec-2-enoyl-[acp] + H2O (R04568, EC 4.2.1.59). Catalysed by 3-hydroxyacyl-[acyl-carrier protein] dehydratase / trans-2-decenoyl-[acyl-carrier protein] isomerase: CD58_21765; 3-hydroxyacyl-[acyl-carrier-protein] dehydratase: CD58_06105.
Step 24: trans-Tetradec-2-enoyl-[acp] <=> Tetradecanoyl-[acp]. Tetradecanoyl-[acp] + NAD+ <=> trans-Tetradec-2-enoyl-[acp] + NADH + H+ (R04966, EC 1.3.1.9). Catalysed by enoyl-[acyl-carrier protein] reductase I: CD58_12685. Alternatively: Tetradecanoyl-[acp] + NADP+ <=> trans-Tetradec-2-enoyl-[acp] + NADPH + H+ (R04967, EC 1.3.1.10). Catalysed by enoyl-[acyl-carrier protein] reductase I: CD58_12685.
Step 25: Tetradecanoyl-[acp] + Malonyl-[acyl-carrier protein] => 3-Oxohexadecanoyl-[acp]. Tetradecanoyl-[acp] + Malonyl-[acyl-carrier protein] <=> 3-Oxohexadecanoyl-[acp] + CO2 + Acyl-carrier protein (R04968, EC 2.3.1.179, 2.3.1.41). Catalysed by 3-oxoacyl-[acyl-carrier-protein] synthase I: CD58_02250, CD58_14850, CD58_21770; 3-oxoacyl-[acyl-carrier-protein] synthase II: CD58_02235, CD58_15260, CD58_21370.
Step 26: 3-Oxohexadecanoyl-[acp] <=> (3R)-3-Hydroxypalmitoyl-[acyl-carrier protein]. (3R)-3-Hydroxypalmitoyl-[acyl-carrier protein] + NADP+ <=> 3-Oxohexadecanoyl-[acp] + NADPH + H+ (R04543, EC 1.1.1.100). Catalysed by 3-oxoacyl-[acyl-carrier protein] reductase: CD58_01260, fabG, CD58_02360, CD58_02365, CD58_13770, CD58_17665, CD58_20950.
Step 27: (3R)-3-Hydroxypalmitoyl-[acyl-carrier protein] <=> trans-Hexadec-2-enoyl-[acp]. (3R)-3-Hydroxypalmitoyl-[acyl-carrier protein] <=> trans-Hexadec-2-enoyl-[acp] + H2O (R04544, EC 4.2.1.59). Catalysed by 3-hydroxyacyl-[acyl-carrier protein] dehydratase / trans-2-decenoyl-[acyl-carrier protein] isomerase: CD58_21765; 3-hydroxyacyl-[acyl-carrier-protein] dehydratase: CD58_06105.
Step 28: trans-Hexadec-2-enoyl-[acp] <=> Hexadecanoyl-[acp]. Hexadecanoyl-[acp] + NAD+ <=> trans-Hexadec-2-enoyl-[acp] + NADH + H+ (R04969, EC 1.3.1.9). Catalysed by enoyl-[acyl-carrier protein] reductase I: CD58_12685. Alternatively: Hexadecanoyl-[acp] + NADP+ <=> trans-Hexadec-2-enoyl-[acp] + NADPH + H+ (R04970, EC 1.3.1.10). Catalysed by enoyl-[acyl-carrier protein] reductase I: CD58_12685.

## Reaction sequence 2 (genes listed for only part of it)
Step 1: Acetyl-CoA <=> Malonyl-CoA. ATP + Acetyl-CoA + HCO3- <=> ADP + Orthophosphate + Malonyl-CoA (R00742, EC 6.4.1.2). Catalysed by acetyl-CoA carboxylase, biotin carboxylase subunit: CD58_03280; acetyl-CoA carboxylase carboxyl transferase subunit alpha: CD58_06130; acetyl-CoA carboxylase carboxyl transferase subunit beta: CD58_10145; acetyl-CoA carboxylase biotin carboxyl carrier protein: CD58_03285.
Step 2: Malonyl-CoA => Malonyl-[acyl-carrier protein]. Malonyl-CoA + Acyl-carrier protein <=> CoA + Malonyl-[acyl-carrier protein] (R01626, EC 2.3.1.39). Catalysed by [acyl-carrier-protein] S-malonyltransferase: CD58_21385.
Step 3: From the substrate of step 1: Acetyl-CoA => Acetyl-[acyl-carrier protein]. Reaction R01624. No gene is listed for this step.
Step 4: Acetyl-[acyl-carrier protein] + Malonyl-[acyl-carrier protein] => Acetoacetyl-[acp]. Reaction R04355 (CD58_02250, CD58_14850, CD58_21770, CD58_02235, CD58_15260, CD58_21370), as in step 1 of reaction sequence 1.
Alternative to steps 3-4: Acetyl-CoA + Malonyl-[acyl-carrier protein] => Acetoacetyl-[acp]. Acetyl-CoA + Malonyl-[acyl-carrier protein] <=> Acetoacetyl-[acp] + CoA + CO2 (R10707, EC 2.3.1.180). Catalysed by 3-oxoacyl-[acyl-carrier-protein] synthase III: CD58_08205, CD58_14680, CD58_14725, CD58_14740.

## Further reactions
Hexadecanoic acid => Palmitoyl-CoA. ATP + Hexadecanoic acid + CoA <=> AMP + Palmitoyl-CoA + Diphosphate (R01280, EC 6.2.1.3). Catalysed by long-chain-fatty-acid---CoA ligase: CD58_06910, CD58_06915, CD58_23445.
Acyl-[acyl-carrier protein] + Malonyl-[acyl-carrier protein] => 3-Oxoacyl-[acyl-carrier protein]. Acyl-[acyl-carrier protein] + Malonyl-[acyl-carrier protein] <=> 3-Oxoacyl-[acyl-carrier protein] + CO2 + Acyl-carrier protein (R02768, EC 2.3.1.179, 2.3.1.41). Catalysed by 3-oxoacyl-[acyl-carrier-protein] synthase I: CD58_02250, CD58_14850, CD58_21770; 3-oxoacyl-[acyl-carrier-protein] synthase II: CD58_02235, CD58_15260, CD58_21370.
3-Oxoacyl-[acyl-carrier protein] <=> (3R)-3-Hydroxyacyl-[acyl-carrier protein]. (3R)-3-Hydroxyacyl-[acyl-carrier protein] + NADP+ <=> 3-Oxoacyl-[acyl-carrier protein] + NADPH + H+ (R02767, EC 1.1.1.100). Catalysed by 3-oxoacyl-[acyl-carrier protein] reductase: CD58_01260, fabG, CD58_02360, CD58_02365, CD58_13770, CD58_17665, CD58_20950.
(3R)-3-Hydroxyacyl-[acyl-carrier protein] <=> trans-2,3-Dehydroacyl-[acyl-carrier protein]. (3R)-3-Hydroxyacyl-[acyl-carrier protein] <=> trans-2,3-Dehydroacyl-[acyl-carrier protein] + H2O (R10208, EC 4.2.1.59). Catalysed by 3-hydroxyacyl-[acyl-carrier protein] dehydratase / trans-2-decenoyl-[acyl-carrier protein] isomerase: CD58_21765; 3-hydroxyacyl-[acyl-carrier-protein] dehydratase: CD58_06105.
trans-2,3-Dehydroacyl-[acyl-carrier protein] <=> Acyl-[acyl-carrier protein]. Acyl-[acyl-carrier protein] + NAD+ <=> trans-2,3-Dehydroacyl-[acyl-carrier protein] + NADH + H+ (R01403, EC 1.3.1.9). Catalysed by enoyl-[acyl-carrier protein] reductase I: CD58_12685.
trans-2,3-Dehydroacyl-[acyl-carrier protein] <=> Acyl-[acyl-carrier protein]. Acyl-[acyl-carrier protein] + NADP+ <=> trans-2,3-Dehydroacyl-[acyl-carrier protein] + NADPH + H+ (R01404, EC 1.3.1.10). Catalysed by enoyl-[acyl-carrier protein] reductase I: CD58_12685.
Hexadecanoyl-[acp] + Malonyl-[acyl-carrier protein] => 3-Oxostearoyl-[acp]. Hexadecanoyl-[acp] + Malonyl-[acyl-carrier protein] <=> 3-Oxostearoyl-[acp] + Acyl-carrier protein + CO2 (R07762, EC 2.3.1.179, 2.3.1.41). Catalysed by 3-oxoacyl-[acyl-carrier-protein] synthase I: CD58_02250, CD58_14850, CD58_21770; 3-oxoacyl-[acyl-carrier-protein] synthase II: CD58_02235, CD58_15260, CD58_21370.
3-Oxostearoyl-[acp] <=> (3R)-3-Hydroxyoctadecanoyl-[acyl-carrier protein]. 3-Oxostearoyl-[acp] + NADPH + H+ <=> (3R)-3-Hydroxyoctadecanoyl-[acyl-carrier protein] + NADP+ (R07763, EC 1.1.1.100). Catalysed by 3-oxoacyl-[acyl-carrier protein] reductase: CD58_01260, fabG, CD58_02360, CD58_02365, CD58_13770, CD58_17665, CD58_20950.
(3R)-3-Hydroxyoctadecanoyl-[acyl-carrier protein] <=> (2E)-Octadecenoyl-[acp]. (3R)-3-Hydroxyoctadecanoyl-[acyl-carrier protein] <=> (2E)-Octadecenoyl-[acp] + H2O (R07764, EC 2.3.1.-, 4.2.1.-). Catalysed by 3-hydroxyacyl-[acyl-carrier-protein] dehydratase: CD58_06105.
(2E)-Octadecenoyl-[acp] <=> Octadecanoyl-[acyl-carrier protein]. (2E)-Octadecenoyl-[acp] + NADH + H+ <=> Octadecanoyl-[acyl-carrier protein] + NAD+ (R07765, EC 1.3.1.9). Catalysed by enoyl-[acyl-carrier protein] reductase I: CD58_12685.
trans-Dec-2-enoyl-[acp] <=> cis-Dec-3-enoyl-[acp] (R07639, EC 5.3.3.14). Catalysed by 3-hydroxyacyl-[acyl-carrier protein] dehydratase / trans-2-decenoyl-[acyl-carrier protein] isomerase: CD58_21765.
Long-chain fatty acid => Long-chain acyl-CoA. ATP + Long-chain fatty acid + CoA <=> AMP + Diphosphate + Long-chain acyl-CoA (R00390, EC 6.2.1.3). Catalysed by long-chain-fatty-acid---CoA ligase: CD58_06910, CD58_06915, CD58_23445.

## Other genes on the map
CD58_02315: acyl carrier protein [K02078]
CD58_02320: acyl carrier protein [K02078]
CD58_21375: acyl carrier protein [K02078]

Name of this pathway: Fatty acid biosynthesis - Pseudomonas brassicacearum DF41
KEGG pathway pbc00061
Class: Metabolism > Lipid metabolism

## Modules complete in this genome
beta-Oxidation, acyl-CoA synthesis (M00086)
Fatty acid biosynthesis, initiation (M00082)
Fatty acid biosynthesis, elongation (M00083)
